Methane metabolism in Pseudarthrobacter sulfonivorans
Subsystem of KBase model GCF_001484605.1, a genome-scale metabolic model of Pseudarthrobacter sulfonivorans. It holds 4 reactions and 7 genes.
The model file names no subsystems; reactions are grouped by the subsystem or pathway that their identifiers have in BiGG, VMH, KEGG or MetaCyc, so a group may be only a fragment of its pathway.

- D-arabino-6-Phospho-hex-3-ulose ⇌ D-fructose-6-phosphate in the cytosol. D-arabino-hex-3-ulose-6-phosphate isomerase (EC 5.3.1.27), encoded by AU252_RS12860.
- ATP + D-fructose-6-phosphate ⇌ ADP + H+ + D-fructose-1,6-bisphosphate in the cytosol. ATP:D-fructose-6-phosphate 1-phosphotransferase (EC 2.7.1.11), encoded by AU252_RS16685 and AU252_RS12935.
- H2O + D-fructose-1,6-bisphosphate → Phosphate + D-fructose-6-phosphate in the cytosol. D-Fructose-1,6-bisphosphate 1-phosphohydrolase (EC 3.1.3.11), encoded by AU252_RS04210.
- D-fructose-1,6-bisphosphate ⇌ Glycerone-phosphate + Glyceraldehyde3-phosphate in the cytosol. D-fructose-1,6-bisphosphate D-glyceraldehyde-3-phosphate-lyase (glycerone-phosphate-forming) (EC 4.1.2.13), encoded by AU252_RS12930 and AU252_RS08415 and AU252_RS07600.

Genes: AU252_RS16685, AU252_RS12935, AU252_RS04210, AU252_RS12930, AU252_RS08415, AU252_RS07600, AU252_RS12860